One subsystem of Path2Models BMID000000141677, a genome-scale metabolic model of Azotobacter vinelandii (strain DJ / ATCC BAA-1303): 7 reactions and 22 genes.
The model assigns no subsystems; reactions are grouped by the KEGG pathway of their KEGG reaction, so a group may be only a fragment of its pathway. Arrows are two-way because the pipeline did not curate directions.

1. L-Glutamine amidohydrolase, EC 1.4.1.13, 1.4.7.1, 3.5.1.2, 3.5.1.38, 4.3.3.6, 6.3.5.4, 6.3.5.5
   H2O + L-glutamine zwitterion <-> NH4(+) + L-glutamate  (intracellular)
   Genes: Avin_07280 or Avin_34400 or Avin_45850 or Avin_48860 or Avin_48880 or MetaCyc_GJ0M_2572_MONOMER or MetaCyc_GJ0M_3501_MONOMER or MetaCyc_GJ0M_4296_MONOMER or MetaCyc_GJ0M_4297_MONOMER or MetaCyc_GJ0M_4519_MONOMER or MetaCyc_GJ0M_4520_MONOMER

2. L-glutamate:NAD+ oxidoreductase (deaminating), EC 1.4.1.2, 1.4.1.3, 1.4.1.4
   H2O + NAD(+) + L-glutamate <-> H(+) + NADH(2-) + NH4(+) + 2-oxoglutarate  (intracellular)
   Genes: Avin_18860 or Avin_21440 or Avin_45200 or Avin_45210 or MetaCyc_GJ0M_1893_MONOMER

3. L-Glutamate:NADP+ oxidoreductase (deaminating), EC 1.4.1.13, 1.4.1.2, 1.4.1.3, 1.4.1.4
   H2O + NADP(+) + L-glutamate <-> H(+) + NH4(+) + 2-oxoglutarate + NADPH  (intracellular)
   Genes: Avin_18860 or Avin_21440 or Avin_45200 or Avin_45210 or MetaCyc_GJ0M_2572_MONOMER or MetaCyc_GJ0M_4519_MONOMER or MetaCyc_GJ0M_4520_MONOMER

4. D-Glutamine amidohydrolase, EC 3.5.1.2, 3.5.1.35, 3.5.1.38
   NH4(+) + D-glutamate <-> D-glutamine + H2O  (intracellular)
   Genes: Avin_07280

5. glutamate racemase, EC 5.1.1.3
   L-glutamate <-> D-glutamate  (intracellular)
   Genes: Avin_41440 or MetaCyc_GJ0M_4144_MONOMER

6. UDP-N-acetylmuramoyl-L-alanine:D-glutamate ligase(ADP-forming), EC 6.3.2.9
   H(+) + ADP + phosphate + UDP-N-acetylmuramoyl-L-alanyl-D-glutamate(4-) <-> UDP-N-acetylmuramoyl-L-alaninate(3-) + ATP + D-glutamate  (intracellular)
   Genes: Avin_13230 or MetaCyc_GJ0M_1323_MONOMER

7. UDP-N-acetylmuramate:L-alanine ligase (ADP-forming), EC 6.3.2.8
   H(+) + UDP-N-acetylmuramoyl-L-alaninate(3-) + ADP + phosphate <-> ATP + L-alanine zwitterion + UDP-N-acetyl-alpha-D-muramate  (intracellular)
   Genes: Avin_13260 or MetaCyc_GJ0M_1326_MONOMER

Subsystem: D-Glutamine and D-glutamate metabolism